bin10.mdl (vicru93/Community-scale-metabolic-modelling-in-AD): genome-scale metabolic model of an organism or community that the file does not name
File bin10.mdl.xml in the GitHub repository vicru93/Community-scale-metabolic-modelling-in-AD.

The model has 787 reactions, 784 metabolites and 832 genes. Metabolites by compartment: cytosol 700, extracellular space 84.
The model file names no subsystems; reactions are grouped by the subsystem or pathway that their identifiers have in BiGG, VMH, KEGG or MetaCyc, so a group may be only a fragment of its pathway.

Subsystems (reactions, genes):
- Exchange and demand reactions: 86, 0
- Reactions with no subsystem: 81, 235
- Transport: 48, 32
- Purine metabolism: 42, 47
- Fatty acid biosynthesis: 34, 25
- Glycerophospholipid metabolism: 31, 14
- Pyrimidine metabolism: 25, 39
- Phenylalanine, tyrosine and tryptophan biosynthesis: 18, 34
- Porphyrin and chlorophyll metabolism: 18, 4
- Cysteine and methionine metabolism: 17, 22
- Glycine, serine and threonine metabolism: 17, 30
- Arginine and proline metabolism: 14, 22
- Nicotinate and nicotinamide metabolism: 13, 16
- Valine, leucine and isoleucine biosynthesis: 13, 18
- Transport, Inner Membrane: 13, 18
- Glycolysis / Gluconeogenesis: 12, 27
- Pantothenate and CoA biosynthesis: 12, 12
- Alanine, aspartate and glutamate metabolism: 12, 31
- Lipopolysaccharide biosynthesis: 12, 2
- Histidine metabolism: 10, 21
- One carbon pool by folate: 10, 11
- Ubiquinone and other terpenoid-quinone biosynthesis: 10, 6
- Starch and sucrose metabolism: 9, 16
- Terpenoid backbone biosynthesis: 9, 15
- Lysine biosynthesis: 9, 12
- Thiamine metabolism: 8, 10
- Inorganic Ion Transport and Metabolism: 8, 20
- Cofactor and Prosthetic Group Biosynthesis: 8, 2
- Citrate cycle (TCA cycle): 7, 8
- Amino sugar and nucleotide sugar metabolism: 7, 19
- Cell Envelope Biosynthesis: 7, 5
- Peptidoglycan biosynthesis: 6, 10
- Galactose metabolism: 6, 10
- Murein Recycling: 6, 16
- Pentose phosphate pathway: 6, 18
- Vitamin B6 metabolism: 6, 6
- biotin biosynthesis I: 6, 8
- Transport, Outer Membrane Porin: 6, 6
- Transport, extracellular: 5, 7
- Propanoate metabolism: 5, 8
- Pyruvate metabolism: 5, 9
- Streptomycin biosynthesis: 4, 12
- Alternate Carbon Metabolism: 4, 6
- Valine, leucine and isoleucine degradation: 4, 3
- Fructose and mannose metabolism: 3, 8
- Phenylalanine metabolism: 3, 11
- Glyoxylate and dicarboxylate metabolism: 3, 6
- D-Glutamine and D-glutamate metabolism: 3, 6
- Folate biosynthesis: 3, 3
- Transport, Mitochondrial: 3, 2
- Nitrogen metabolism: 3, 0
- superpathway of chorismate metabolism: 3, 0
- Lysine degradation: 2, 1
- Amino Acid Metabolism: 2, 4
- Methane metabolism: 2, 6
- Cysteine Metabolism: 2, 6
- Oxidative Phosphorylation: 2, 2
- Riboflavin metabolism: 2, 1
- Carbon fixation in photosynthetic organisms: 2, 10
- Murein Biosynthesis: 2, 6
- Biotin metabolism: 2, 1
- Respiration: 2, 2
- Butanoate metabolism: 2, 4
- Fatty acid activation: 2, 2
- Glutathione metabolism: 2, 2
- D-Alanine metabolism: 2, 6
- beta-Alanine metabolism: 2, 4
- long-chain fatty acid activation: 2, 2
- Nucleotide Salvage Pathway: 2, 2
- thiazole biosynthesis II (aerobic bacteria): 2, 4
- thiazole biosynthesis I (facultative anaerobic bacteria): 2, 4
- S-adenosyl-L-methionine cycle I: 1, 1
- (aminomethyl)phosphonate degradation: 1, 2
- Taurine and hypotaurine metabolism: 1, 2
- Selenoamino acid metabolism: 1, 2
- Transport, Vacuolar: 1, 2
- Transport, Nuclear: 1, 1
- L-lysine biosynthesis I: 1, 2
- Teichoic acid biosynthesis: 1, 2
- Purine and Pyrimidine Biosynthesis: 1, 2
- Pentose and glucuronate interconversions: 1, 2
- rubber biosynthesis: 1, 2
- glycerol degradation V: 1, 2
- ophiobolin F biosynthesis: 1, 2
- Sulfur metabolism: 1, 1
- Quinone Biosynthesis: 1, 2
- Benzoate degradation: 1, 2
- Glycerolipid metabolism: 1, 1
- Nucleotide Metabolism: 1, 2
- Aminobenzoate degradation: 1, 2
- 9-decynoate biosynthesis: 1, 2
- sedoheptulose bisphosphate bypass: 1, 4
- enterobacterial common antigen biosynthesis: 1, 2
- superpathway of branched chain amino acid biosynthesis: 1, 2
- thiamine diphosphate biosynthesis I (E. coli): 1, 2
- methylerythritol phosphate pathway I: 1, 2
- thioredoxin pathway: 1, 2
- glycogen degradation I: 1, 2
- thiazole component of thiamine diphosphate biosynthesis I: 1, 4
- Tryptophan metabolism: 1, 0
- aminopropanol phosphate biosynthesis II: 1, 0
- L-lysine degradation VII: 1, 0
- superpathway of (Kdo)2-lipid A biosynthesis: 1, 0
- Threonine and Lysine Metabolism: 1, 0
- Fatty acid elongation: 1, 0
- superpathway of phospholipid biosynthesis I (bacteria): 1, 0
- Citric Acid Cycle: 1, 0

Biomass reaction GramNegativeBiomass: 0.0121667 DNA + 0.544167 Protein + 0.191167 mRNA + 0.00160004 CoA + 0.00160004 ACP + 0.00160004 NAD + 0.00160004 NADP + 0.00160004 K+ + 0.00160004 Mg + 0.00160004 fe3 + 0.00160004 Ca2+ + 0.00160004 Cl- + 0.00160004 Co2+ + 0.00160004 Cu2+ + 0.00160004 FAD + 0.00160004 Fe2+ + 0.00160004 Mn2+ + 0.00160004 Sulfate + 0.00160004 Zn2+ + 0.00160004 Pyridoxal phosphate + 0.00160004 Riboflavin + 0.00160004 S-Adenosyl-L-methionine + 0.00160004 10-Formyltetrahydrofolate + 0.00160004 Tetrahydrofolate + 0.00160004 5-Methyltetrahydrofolate + 0.00160004 GSH + 0.00160004 Heme + 0.00160004 Siroheme + 0.00160004 Spermidine + 0.00160004 Putrescine + 0.00160004 TPP + 0.00160004 Ubiquinone-8 + 0.00160004 2-Demethylmenaquinone 8 + 0.00160004 Menaquinone 8 + 0.00160004 Calomide + 0.0248035 Stearoylcardiolipin (B. subtilis) + 0.0248035 Phosphatidylglycerol dioctadecanoyl + 0.0248035 phosphatidylethanolamine dioctadecanoyl + 0.0320793 Lauroyl-KDO2-lipid IV(A) + 0.0320793 Bactoprenyl diphosphate + 0.0320793 Peptidoglycan polymer (n subunits) + 40 ATP + 40 H2O => 0.00160004 apo-ACP + 39.9984 Phosphate + 0.00160004 Dimethylbenzimidazole + 0.00160004 Cobinamide + 0.0320793 Peptidoglycan polymer (n-1 subunits) + 40 ADP + 40 H+ + Biomass